# Cardiolipin Biosynthesis CL(i-12:0/13:0/23:0/24:0) (SMP0305988)

Organism: Mus musculus
Category: Metabolite Pathway / Metabolic

## Description
Cardiolipin (CL) is an important component of the inner mitochondrial membrane where it constitutes about 20% of the total lipid composition. It is essential for the optimal function of numerous enzymes that are involved in mitochondrial energy metabolism (Wikipedia). Cardiolipin biosynthesis occurs mainly in the mitochondria, but there also exists an alternative synthesis route for CDP-diacylglycerol that takes place in the endoplasmic reticulum. This second route may supplement this pathway. All membrane-localized enzymes are coloured dark green in the image. First, dihydroxyacetone phosphate (or glycerone phosphate) from glycolysis is used by the cytosolic enzyme glycerol-3-phosphate dehydrogenase [NAD(+)] to synthesize sn-glycerol 3-phosphate. Second, the mitochondrial outer membrane enzyme glycerol-3-phosphate acyltransferase esterifies an acyl-group to the sn-1 position of sn-glycerol 3-phosphate to form 1-acyl-sn-glycerol 3-phosphate (lysophosphatidic acid or LPA). Third, the enzyme 1-acyl-sn-glycerol-3-phosphate acyltransferase converts LPA into phosphatidic acid (PA or 1,2-diacyl-sn-glycerol 3-phosphate) by esterifying an acyl-group to the sn-2 position of the glycerol backbone. PA is then transferred to the inner mitochondrial membrane to continue cardiolipin synthesis. Fourth, magnesium-dependent phosphatidate cytidylyltransferase catalyzes the conversion of PA into CDP-diacylglycerol. Fifth, CDP-diacylglycerol--glycerol-3-phosphate 3-phosphatidyltransferase synthesizes phosphatidylglycerophosphate (PGP). Sixth, phosphatidylglycerophosphatase and protein-tyrosine phosphatase dephosphorylates PGP to form phosphatidylglycerol (PG). Last, cardiolipin synthase catalyzes the synthesis of cardiolipin by transferring a phosphatidyl group from a second CDP-diacylglycerol to PG. It requires a divalent metal cation cofactor.

## Reactions among these elements
1. Dihydroxyacetone phosphate + NADH => Glycerol 3-phosphate + NAD; catalyst: Glycerol-3-phosphate dehydrogenase [NAD(+)], cytoplasmic (Gpd1)
2. Isododecanoyl-CoA + Glycerol 3-phosphate => Coenzyme A + LysoPA(i-12:0/0:0); catalyst: Glycerol-3-phosphate acyltransferase

## Proteins
Glycerol-3-phosphate dehydrogenase [NAD(+)], cytoplasmic (Gpd1, P13707); Glycerol-3-phosphate dehydrogenase [NAD(+)], cytoplasmic (Gpd1, Q5DTS5); 1-Acyl-sn-glycerol-3-phosphate acyltransferase epsilon (Agpat5, Q9D1E8); 1-acyl-sn-glycerol-3-phosphate acyltransferase epsilon (Agpat5, Q8CGN6); Phosphatidate cytidylyltransferase 2 (Cds2, Q99L43); Phosphatidate cytidylyltransferase 2 (Cds2, Q6NSU1); CDP-diacylglycerol--glycerol-3-phosphate 3-phosphatidyltransferase, mitochondrial (Pgs1, Q8BHF7); CDP-diacylglycerol--glycerol-3-phosphate 3-phosphatidyltransferase, mitochondrial (Pgs1, Q8R4R7); Phosphatidylglycerophosphatase and protein-tyrosine phosphatase 1 (Ptpmt1, Q66GT5); Phosphatidylglycerophosphatase and protein-tyrosine phosphatase 1 (Ptpmt1, Q9D622); Glycerol-3-phosphate acyltransferase; Cardiolipin synthase

## Genes in the diagram
Gpam, Crls1

## Metabolites
Coenzyme A; Cytidine monophosphate; Cytidine triphosphate; Dihydroxyacetone phosphate; Glycerol 3-phosphate; Hydrogen Ion; Isododecanoyl-CoA; LysoPA(i-12:0/0:0); NAD; NADH; PG(16:0/16:0); Phosphate; Pyrophosphate; Tridecanoyl-CoA; Water

## References
PMID 3027100, PMID 3755721, PMID 3015943, PMID 1721057, PMID 16682971, PMID 16141072